Organism: Homo sapiens
Category: Metabolite Pathway / Metabolic

Summary:
A triglyceride (TG, triacylglycerol, TAG, or triacylglyceride) is an ester derived from glycerol and three fatty acids. Triglycerides are the main constituents of body fat in humans and other animals, as well as vegetable fat. They are also present in the blood to enable the bidirectional transference of adipose fat and blood glucose from the liver, and are a major component of human skin oils. (Wikipedia) De novo biosynthesis of triglycerides is also known as the phosphatidic acid pathway, and it is mainly associated with the liver and adipose tissue. All membrane-localized enzymes are coloured dark green in the image. First, dihydroxyacetone phosphate (or glycerone phosphate) from glycolysis is used by the cytosolic enzyme glycerol-3-phosphate dehydrogenase [NAD(+)] to synthesize sn-glycerol 3-phosphate. Second, the mitochondrial outer membrane enzyme glycerol-3-phosphate acyltransferase esterifies an acyl-group to the sn-1 position of sn-glycerol 3-phosphate to form 1-acyl-sn-glycerol 3-phosphate (lysophosphatidic acid or LPA). The next three steps are localized to the endoplasmic reticulum membrane. The enzyme 1-acyl-sn-glycerol-3-phosphate acyltransferase converts LPA into phosphatidic acid (1,2-diacyl-sn-glycerol 3-phosphate) by esterifying an acyl-group to the sn-2 position of the glycerol backbone. Next, magnesium-dependent phosphatidate phosphatase catalyzes the conversion of phosphatidic acid into diacylglycerol. Last, the enzyme diacylglycerol O-acyltransferase synthesizes triacylglycerol from diacylglycerol and a fatty acyl-CoA.

Steps:
1. NADH + Dihydroxyacetone phosphate + Hydrogen Ion => NAD + Glycerol 3-phosphate; enzyme: Glycerol-3-phosphate dehydrogenase [NAD(+)], cytoplasmic (GPD1)
2. Gondoyl-CoA + Glycerol 3-phosphate => Coenzyme A + LPA(20:1(11Z)/0:0); enzyme: Glycerol-3-phosphate acyltransferase 1, mitochondrial (GPAM)
3. LPA(20:1(11Z)/0:0) + Tetradecanoyl-CoA => Coenzyme A + PA(20:1(11Z)/14:0); enzyme: 1-acyl-sn-glycerol-3-phosphate acyltransferase alpha (AGPAT1)
4. Water + PA(20:1(11Z)/14:0) => DG(20:1(11Z)/14:0/0:0) + Phosphate; enzyme: Phosphatidate phosphatase LPIN1 (LPIN1)
5. Gondoyl-CoA + DG(20:1(11Z)/14:0/0:0) => Coenzyme A + TG(20:1(11Z)/14:0/20:1(11Z)); enzyme: Diacylglycerol O-acyltransferase 1 (DGAT1)

Linked pathways:
Glycolysis via Dihydroxyacetone phosphate

Proteins:
Glycerol-3-phosphate acyltransferase 1, mitochondrial (GPAM, Q9HCL2); Glycerol-3-phosphate dehydrogenase [NAD(+)], cytoplasmic (GPD1, P21695); 1-acyl-sn-glycerol-3-phosphate acyltransferase alpha (AGPAT1, Q99943); Diacylglycerol O-acyltransferase 1 (DGAT1, O75907); Phosphatidate phosphatase LPIN1 (LPIN1, Q14693)

Metabolites:
Coenzyme A; DG(20:1(11Z)/14:0/0:0); Dihydroxyacetone phosphate; Glycerol 3-phosphate; Gondoyl-CoA; Hydrogen Ion; LPA(20:1(11Z)/0:0); NAD; NADH; PA(20:1(11Z)/14:0); Phosphate; TG(20:1(11Z)/14:0/20:1(11Z)); Tetradecanoyl-CoA; Water

References:
PMID 18238778, PMID 21873652, PMID 16214399, PMID 8944226, PMID 24549054, PMID 7772607, PMID 14702039, PMID 17974005

Pathway: De Novo Triacylglycerol Biosynthesis TG(20:1(11Z)/14:0/20:1(11Z)) (SMP0022566, PW023441)